One subsystem of Path2Models BMID000000140690, a genome-scale metabolic model of Planctomyces limnophilus (strain ATCC 43296 / DSM 3776 / IFAM 1008 / 290): 14 reactions and 9 genes.
The model assigns no subsystems; reactions are grouped by the KEGG pathway of their KEGG reaction, so a group may be only a fragment of its pathway. Arrows are two-way because the pipeline did not curate directions.

reaction | equation | compartment | EC | gene rule | PMID
D-glucose-6-phosphate:NADP+ 1-oxidoreductase | H(+) + 6-O-phosphono-D-glucono-1,5-lactone + NADPH <-> NADP(+) + beta-D-glucose 6-phosphate(2-) | intracellular | 1.1.1.49 | Plim_1200 | -
6-phospho-D-gluconate:NADP+ 2-oxidoreductase (decarboxylating) | CO(2) + D-ribulose 5-phosphate(2-) + NADPH <-> 6-phosphonatooxy-D-gluconate + NADP(+) | intracellular | 1.1.1.-, 1.1.1.44 | Plim_2297 | -
Isocitrate:NADP+ oxidoreductase (decarboxylating) | CO(2) + 2-oxoglutarate + NADPH <-> NADP(+) + isocitrate(3-) | intracellular | 1.1.1.42 | Plim_0079 | -
L-ornithine carboxy-lyase (putrescine-forming) | H(+) + L-ornithinium(1+) <-> putrescine + CO(2) | intracellular | 4.1.1.17 | Plim_3803 | -
S-adenosylmethioninamine:putrescine 3-aminopropyltransferase | H(+) + spermidine(3+) + 5'-S-methyl-5'-thioadenosine <-> putrescine + S-adenosylmethioninaminium | intracellular | 2.5.1.16 | Plim_2319 | -
S-adenosylmethioninamine:spermidine 3-aminopropyltransferase | H(+) + 5'-S-methyl-5'-thioadenosine + spermine(4+) <-> spermidine(3+) + S-adenosylmethioninaminium | intracellular | 2.5.1.16, 2.5.1.22 | Plim_2319 | -
S-adenosylmethioninamine:cadaverine 3-aminopropyltransferase | H(+) + 5'-S-methyl-5'-thioadenosine + aminopropylcadaverine <-> S-adenosylmethioninaminium + cadaverine | intracellular | 2.5.1.16 | Plim_2319 | -
(5-Glutamyl)-peptide:amino-acid 5-glutamyltransferase | H2O + R-S-Glutathione <-> H(+) + R-S-Cysteinylglycine + L-glutamate | intracellular | 2.3.2.2 | Plim_3208 | -
R04951 | H2O + R-S-Cysteinylglycine <-> S-alkyl-L-cysteine + glycine | intracellular | 3.4.11.1, 3.4.11.2, 3.4.11.23, 3.4.13.- | Plim_3886 | -
L-cysteinylglycine dipeptidase | H2O + L-cysteinylglycine <-> glycine + L-cysteine zwitterion | intracellular | 3.4.11.1, 3.4.11.2, 3.4.11.23, 3.4.13.-, 3.4.13.18, 3.4.13.3 | Plim_3886 | -
glutathione gamma-glutamylaminopeptidase | H2O + glutathione <-> L-cysteinylglycine + L-glutamate | intracellular | 2.3.2.2, 3.4.11.4, 3.4.19.13 | Plim_3208 | -
glutathione:L-amino-acid 5-glutamyltransferase | H(+) + an L-amino acid + glutathione <-> 5-L-glutamyl amino acid + L-cysteinylglycine | intracellular | 2.3.2.2 | Plim_3208 | -
5-oxo-L-proline amidohydrolase (ATP-hydrolysing) | 2 H2O + ATP + 5-oxo-L-prolinate <-> H(+) + ADP + L-glutamate + phosphate | intracellular | 3.5.2.9 | Plim_2569 | -
glutathione:hydrogen-peroxide oxidoreductase | hydrogen peroxide + 2 glutathione <-> glutathione disulfide(2-) + 2 H2O | intracellular | 1.11.1.9 | Plim_2909 | -

Subsystem: Glutathione metabolism